698955.3 (emmamglass/Gardnerella_Pangenome): Reactions with no subsystem
Organism: Gardnerella vaginalis 55152
98 reactions and 70 genes.
Gene identifiers with a prefix, such as gba:J421_2715, appear to be sequence matches in KEGG and can belong to other species.

1. Pled (rxn26310_c), EC 2.7.7.65
   2 GTP ⇌ cdiGMP + 2 PPi + 2 H+  (cytosol)
   Genes: gba:J421_2715 or dto:TOL2_C38020 or arp:NIES39_J01280 or bsed:DN745_08300 or bmx:BMS_2753 or pcay:FRD00_28285 or mbu:Mbur_1899 or cap:CLDAP_13880

2. Glucose 6-Phosphate Dehydrogenase (G6P-A) (rxn35355_c), EC 1.1.1.49
   NADP + 6-O-phosphonato-alpha-D-glucopyranose ⇌ NADPH + H+ + 6-phospho-D-glucono-1-5-lactone  (cytosol)
   Genes: gvg:HMPREF0421_21326

3. N-Acetylmuramoyl-Ala amidohydrolase (rxn02875_c), EC 3.5.1.28
   N-Acetylmuramoyl-Ala + H2O ⇌ N-Acetyl-D-muramoate + L-Alanine  (cytosol)
   Genes: aur:HMPREF9243_1865 or lagl:BEN83_03485 or cth:Cthe_0605 or aft:BBF96_05200

4. Protein synthesis (B. subtilis) (rxn05296_c)
   0.4928 L-Glutamate + 0.7723 Glycine + 0.5051 L-Alanine + 0.6114 L-Lysine + 0.2801 L-Aspartate + 0.3653 L-Arginine + 0.4928 L-Glutamine + 0.4091 L-Serine + 0.2145 L-Methionine + 0.1028 L-Tryptophan + 0.3329 L-Phenylalanine + 0.2097 L-Tyrosine + 0.1073 L-Cysteine + 0.6555 L-Leucine + 0.1546 L-Histidine + 0.3041 L-Proline + 0.2801 L-Asparagine + 0.5807 L-Valine + 0.3526 L-Threonine + 0.5107 L-Isoleucine ⇌ Protein  (cytosol)

5. rxn05787 (rxn05787_c)
   Protein ⇌ L-Glutamyl-tRNA-Glu  (cytosol)

6. Glutamyl-Trna Synthetase, Cytoplasmic (rxn39068_c)
   ATP + L-Glutamate ⇌ PPi + AMP + L-Glutamyl-tRNA-Glu  (cytosol)

7. L Glutamate Trna Glu Ligase Amp Forming (rxn31475_c)
   33 ATP + 26 L-Glutamate + 12 tRNA-Glu ⇌ 22 PPi + 43 AMP + 39 H+ + 6 L-Glutamyl-tRNA-Glu  (cytosol)

8. Protein biosynthesis (protein_rxn)
   0.5 L-Alanine + 0.25 L-Arginine + 0.5 L-Asparagine + 0.5 L-Aspartate + 0.05 L-Cysteine + 0.25 L-Glutamine + 0.5 L-Glutamate + 0.5 Glycine + 0.05 L-Histidine + 0.5 L-Isoleucine + 0.5 L-Leucine + 0.5 L-Lysine + 0.25 L-Methionine + 0.5 L-Phenylalanine + 0.25 L-Proline + 0.5 L-Serine + 0.5 L-Threonine + 0.05 L-Tryptophan + 0.25 L-Tyrosine + 0.5 L-Valine + H2O + 20 ATP → Protein biosynthesis + 20 ADP + 20 Phosphate  (cytosol)

9. Biomass Reaction (biomass_GmNeg)
   0.4 Protein biosynthesis + 0.15 RNA transcription + 0.05 DNA replication + 0.05 Lipid + 0.2 Cofactor Pool + 20 H2O + 20 ATP → Biomass + 20 ADP + 20 Phosphate  (cytosol)

10. ATP:adenylylsulfate 3'-phosphotransferase (rxn03372_c), EC 2.7.1.25
   Adenylylselenate + ATP ⇌ 3'-Phosphoadenylylselenate + ADP + H+  (cytosol)
   Genes: abq:ABAZ39_06030 or azt:TSH58p_03810 or gak:X907_0578 or rpe:RPE_1761

11. dTDPglucose 4-epimerase (rxn32605_c), EC 5.1.3.2
   dTDPglucose ⇌ dTDP-galactose  (cytosol)
   Genes: con:TQ29_09885 or gvg:HMPREF0421_21174

12. Udp Glucose Nad 6 Oxidoreductase (rxn31394_c)
   H2O + NAD + UDP-glucose → UDPglucuronate + NADH + 4 H+  (cytosol)
   Genes: sst:SSUST3_0748

13. 3'(2'),5'-BISPHOSPHATE-NUCLEOTIDASE-RXN (rxn32810_c), EC 3.1.3.7
   Adenosine 3-5-bisphosphate + H2O → Phosphate + AMP  (cytosol)
   Genes: kst:KSMBR1_2007 or dal:Dalk_2742 or gvg:HMPREF0421_20492

14. (Deoxyribonucleotide)n:5'-phospho-(deoxyribonucleotide)m ligase (AMP-forming, NMN-forming) (rxn15043_c), EC 6.5.1.2
   DNA 5'-phosphate + NAD ⇌ Nicotinamide ribonucleotide + DNA + AMP  (cytosol)
   Genes: gvg:HMPREF0421_20836 or rum:CK1_05510 or rmc:RMONA_03735

15. (Deoxyribonucleotide)n:5'-phospho-(deoxyribonucleotide)m ligase (AMP-forming) (rxn15042_c), EC 6.5.1.1
   DNA 5'-phosphate + ATP ⇌ PPi + AMP + DNA  (cytosol)
   Genes: pek:FFJ24_021275

16. Atp:L-Selenomethione S-Adenosyltransferase (rxn03264_c), EC 2.5.1.6
   H2O + ATP + Selenomethionine ⇌ Se-Adenosylselenomethionine + Phosphate + PPi + H+  (cytosol)
   Genes: gvg:HMPREF0421_20762

17. Udp-Glucose:1,2-Diacyl-3-O-(Alpha-D-Glucopyranosyl)-Sn-Glycerol (1->2) Glucosyltransferase (rxn06869_c), EC 2.4.1.208
   1,2-Diacyl-3-O-(alpha-D-glucopyranosyl)-sn-glycerol + UDP-glucose ⇌ Glcalpha1->2Glcalpha1->3acyl2Gro + UDP  (cytosol)
   Genes: fma:FMG_0874

18. O3-Acetyl-L-serine acetate-lyase (adding hydrogen sulfide) (rxn33241_c), EC 2.5.1.47, 2.5.1.49
   H2S2O3 + O-Acetyl-L-serine + trdrd ⇌ Acetate + L-Cysteine + H+ + Sulfite + trdox  (cytosol)
   Genes: gvg:HMPREF0421_21031 or pfla:Pflav_073950

19. Threonine dehydrogenase (rxn13143_c)
   H2O + NAD + L-Threonine ⇌ NADH + Acetate + Glycine + 2 H+  (cytosol)

20. tRNA uridine 5-carboxymethylaminomethyl modification (rxn14208_c)
   tRNA containing s2U + Glycine + 5-Formyltetrahydrofolate + AH2 ⇌ tRNA containing cnm5s2U + H2O + Tetrahydrofolate + A  (cytosol)
   Genes: drm:Dred_3324 or saly:E8E00_13815

21. Glycodeoxycholate amidohydrolase (rxn03094_c), EC 3.5.1.24
   Glycodeoxycholate + H2O ⇌ Deoxycholate + Glycine  (cytosol)
   Genes: metg:HT051_02635

22. Taurodeoxycholate amidohydrolase (rxn03095_c), EC 3.5.1.24
   Taurodeoxycholate + H2O ⇌ Taurine + Deoxycholate  (cytosol)
   Genes: metg:HT051_02635

23. R02818 (rxn15366_c)
   L-Cysteine → L-Serine  (cytosol)

24. L-serine:tRNASec ligase (AMP-forming) (rxn31730_c), EC 6.1.1.11
   tRNA(Sec) + ATP + L-Serine ⇌ L-Seryl-tRNA(Sec) + 2 ADP + PPi + AMP  (cytosol)
   Genes: gvg:HMPREF0421_20415

25. Phosphatidylserine Synthase, Yeast-Specific (rxn05281_c)
   L-Serine + 0.01 CDP-diacylglycerol ⇌ CMP + H+ + 0.01 ps_BS  (cytosol)

26. biotin synthase (ala-L producing) (rxn10089_c)
   Dethiobiotin + L-Cysteine → L-Alanine + 2 H+ + BIOT  (cytosol)

27. Cofactor Pool (cofactor_rxn)
   0.005 ABEE + 0.005 Na+ + 0.005 Ca2+ + 0.005 Fe2+ + 0.005 K+ + 0.005 BIOT + 0.005 PAN + 0.005 Pyridoxol + 0.005 Folate + 0.005 Nicotinamide + 0.005 Riboflavin + 0.005 Thiamin + 0.005 Co2+ + 0.005 Mn2+ + 0.005 Mg + 0.005 Cl- + 0.005 Acetyl-CoA + 0.0005 CoA + 0.0005 FAD + 0.005 NAD + 0.005 NADH + 0.005 NADP + 0.005 NADPH + 0.005 ATP + 0.005 ADP + 0.5 Phosphate + 0.005 PPi + 0.005 GTP + 0.005 GDP → Cofactor Pool  (cytosol)

28. Cyanoglycoside glucohydrolase (rxn32425_c), EC 3.2.1.21
   Cyanoglycoside + H2O ⇌ Cyanohydrin + D-Glucose  (cytosol)
   Genes: noa:BKM31_32915 or now:GBF35_11770

29. B-Galactosidase (rxn29965_c), EC 3.2.1.108, 3.2.1.23
   Galactose + D-Glucose → LACT + H2O  (cytosol)
   Genes: gvg:HMPREF0421_20100 or alus:STSP2_02529 or gvg:HMPREF0421_21247 or tit:Thit_0052 or lrs:PX52LOC_03356

30. Dolichyl-Diphosphooligosaccharide:Protein-L-Asparagine Oligopolysaccharidotransferase (rxn06620_c), EC 2.4.1.119, 2.4.99.18
   Protein asparagine + Oligosaccharide-PP-Dol ⇌ Glycoprotein with the oligosaccharide chain attached by N-glycosyl linkage to protein L-asparagine + Dolichyl diphosphate  (cytosol)
   Genes: ndv:NDEV_0103

31. 1,4-alpha-glucan branching enzyme / starch branching enzyme class II (SBE2-1) (rxn31229_c), EC 2.4.1.18
   2 Amylose ⇌ Starch  (cytosol)
   Genes: gvh:HMPREF9231_0586

32. [matodextrin has been excluded, C unbalanced]beta-amylase (BMY1) / 1,4-alpha-D-glucan maltohydrolase (rxn34305_c), EC 3.2.1.2
   Starch + H2O ⇌ Maltose  (cytosol)
   Genes: gvg:HMPREF0421_20224 or gvg:HMPREF0421_20243 or gvg:HMPREF0421_20579 or gvh:HMPREF9231_0650

33. Alpha-Amylase, Amy3, Putative / 1,4-Alpha-D-Glucan Glucanohydrolase, Putative (rxn31228_c), EC 3.2.1.1
   Starch ⇌ Dextrin  (cytosol)
   Genes: gvg:HMPREF0421_20243 or gvg:HMPREF0421_20579

34. Isomaltase (rxn34303_c), EC 3.2.1.10
   2 H2O + Dextrin ⇌ 2 ALPHA-D-GLUCOSE  (cytosol)
   Genes: gvh:HMPREF9231_0082

35. R06199 (rxn15596_c), EC 3.2.1.10, 3.2.1.3
   H2O + Dextrin ⇌ ALPHA-D-GLUCOSE  (cytosol)
   Genes: gvh:HMPREF9231_0082

36. ADP Glucose Pyrophosphorylase (rxn33894_c), EC 2.7.7.27
   50 ATP + 50 Glucose-1-phosphate ⇌ 50 ADP + 50 PPi + Starch  (cytosol)

37. acyl-ACP:1-acyl-sn-glycerol-3-phosphate 2-O-acyltransferase (rxn14402_c), EC 2.3.1.51
   Acyl-[acyl-carrier protein] + 1-Acyl-sn-glycerol 3-phosphate ⇌ 1,2-diacyl-sn-glycerol 3-phosphate + ACP  (cytosol)
   Genes: gvg:HMPREF0421_20601 or air:NCTC12972_01129

38. glycoprotein-phosphatidylinositol phosphatidohydrolase (rxn07123_c), EC 3.1.4.50
   H2O ⇌ 1,2-diacyl-sn-glycerol 3-phosphate  (cytosol)

39. Butyryl [Acyl Carrier Protein] Malonyl [Acyl Carrier Protein] C Acyltransferase Decarboxylating (rxn31460_c)
   18 H+ + 15 Butyryl-ACP + 4 Malonyl-acyl-carrierprotein- ⇌ 4 CO2 + 4 3-Oxohexanoyl-[acp] + 15 ACP  (cytosol)

40. 1-tetradecanoyl-sn-glycerol 3-phosphate O-acyltransferase (n-C14:0) (rxn08084_c), EC 2.3.1.51
   1-tetradecanoyl-sn-glycerol 3-phosphate + H+ + Myristoyl-ACP ⇌ 1,2-ditetradecanoyl-sn-glycerol 3-phosphate + ACP  (cytosol)

41. glycerol-3-phosphate acyltransferase (C14:0) (rxn08547_c), EC 2.3.1.15
   Glycerol-3-phosphate + Myristoyl-ACP ⇌ ACP + 1-tetradecanoyl-sn-glycerol 3-phosphate  (cytosol)

42. diacylglycerol kinase (n-C14:0) (rxn08295_c), EC 2.7.1.107
   1,2-Diacyl-sn-glycerol ditetradecanoyl + ATP ⇌ 1,2-ditetradecanoyl-sn-glycerol 3-phosphate + ADP  (cytosol)

43. CDP-Diacylglycerol pyrophostatase (n-C14:0) (rxn08200_c), EC 3.6.1.26
   CDP-1,2-ditetradecanoylglycerol + H2O ⇌ CMP + H+ + 1,2-ditetradecanoyl-sn-glycerol 3-phosphate  (cytosol)

44. Monocarboxylic acid amide amidohydrolase (rxn06522_c), EC 3.5.1.4
   Monocarboxylic acid amide + H2O ⇌ NH3 + Carboxylic acid  (cytosol)
   Genes: vei:Veis_0353 or lagg:B0E33_10030

45. Os03g0599800 protein (rxn21936_c), EC 5.4.99.30
   UDP-L-arabinofuranose ⇌ UDP-L-arabinose  (cytosol)
   Genes: lacy:A4V08_23345 or gvg:HMPREF0421_20414

46. biotin carboxylase (rxn34708_c), EC 6.3.4.14
   ATP + H2CO3 + Holo-[carboxylase] ⇌ Carboxybiotin-carboxyl-carrier protein + ADP + Phosphate + H+  (cytosol)
   Genes: gvg:HMPREF0421_21230

47. CTP,CTP,ATP:tRNA cytidylyl,cytidylyl,adenylyltransferase (rxn16219_c), EC 2.7.7.72
   tRNA precursor + ATP + 2 CTP ⇌ tRNA with a 3' CCA end + 3 PPi  (cytosol)
   Genes: chu:CHU_2535

48. ATP:tRNA adenylyltransferase (rxn16223_c), EC 2.7.7.72
   tRNA with a 3' CC + ATP ⇌ PPi + H+ + tRNA with a 3' CCA end  (cytosol)
   Genes: chu:CHU_2535

49. CTP:tRNA cytidylyltransferase (rxn16220_c), EC 2.7.7.72
   CTP + tRNA precursor ⇌ tRNA with a 3' cytidine + PPi  (cytosol)
   Genes: chu:CHU_2535

50. CTP:tRNA cytidylyltransferase (rxn16221_c), EC 2.7.7.72
   CTP + tRNA with a 3' cytidine ⇌ tRNA with a 3' CC + PPi + H+  (cytosol)
   Genes: chu:CHU_2535

51. ATP:N-acetyl-D-glucosamine 1-phosphotransferase (rxn15882_c), EC 2.7.1.162
   ATP + N-Acetyl-beta-D-glucosamine ⇌ 2-acetamido-2-deoxy-1-O-phosphonato-alpha-D-glucopyranose + ADP + H+  (cytosol)
   Genes: mro:MROS_1678

52. (S)-2-Aceto-2-hydroxybutanoate pyruvate-lyase (carboxylating) (rxn31792_c), EC 2.2.1.6
   2-Oxobutyrate + 2-Hydroxyethyl-ThPP ⇌ 2-Aceto-2-hydroxybutanoate + TPP  (cytosol)
   Genes: gvh:HMPREF9231_0674

53. (S)-2-Acetolactate pyruvate-lyase (carboxylating) (rxn34626_c), EC 2.2.1.6
   2-Hydroxyethyl-ThPP + Pyruvate ⇌ (2S)-2-hydroxy-2-methyl-3-oxobutanoate + TPP  (cytosol)
   Genes: gvh:HMPREF9231_0674

54. 2-Acetolactate pyruvate-lyase (carboxylating) (rxn33391_c), EC 2.2.1.6
   Pyruvate + 2-Hydroxyethyl-ThPP ⇌ TPP + ALCTT  (cytosol)
   Genes: gvh:HMPREF9231_0674

55. R05617_c (rxn31476_c)
   14 Farnesylfarnesylgeraniol + 37 1-4-Dihydroxy-2-naphthoate ⇌ 47 2dmmq7 + 27 CO2 + 14 PPi + 135 H+  (cytosol)
   Genes: gvh:HMPREF9231_0993

56. Atp R Mevalonate 5 Phosphotransferase (rxn31430_c)
   2 Mevalonic acid + 9 ATP → 9 5-phosphomevalonate + 9 ADP + 11 H+  (cytosol)
   Genes: gvg:HMPREF0421_21153

57. tRNA-guanine:queuine tRNA-ribosyltransferase (rxn06485_c), EC 2.4.2.29
   Base Q + tRNA guanine ⇌ tRNA queuine + Guanine  (cytosol)
   Genes: gvh:HMPREF9231_0066

58. L-lysine:[tRNA(Ile2)]-cytidine34 ligase (AMP-forming) (rxn16439_c), EC 6.3.4.19
   [tRNA(Ile2)]-cytidine34 + ATP + L-Lysine ⇌ [tRNA(Ile2)]-lysidine34 + H2O + PPi + AMP  (cytosol)
   Genes: gvh:HMPREF9231_1115

59. Se-Adenosylselenohomocysteine hydrolase (rxn03378_c), EC 3.3.1.1
   Se-Adenosylselenohomocysteine + H2O ⇌ Selenohomocysteine + Adenosine  (cytosol)
   Genes: gvh:HMPREF9231_1173

60. Fructokinase (rxn33497_c), EC 2.7.1.1, 2.7.1.4
   ATP + D-Fructose ⇌ ADP + H+ + D-fructose-6-phosphate  (cytosol)
   Genes: gvh:HMPREF9231_0350

61. rxn07060 (rxn07060_c), EC 3.2.1.110
   H2O → L-Serine  (cytosol)

62. Minor Teichoic Acid Synthesis (N=30) (rxn05263_c)
   30 UDP-N-acetyl-D-galactosamine + 30 H2O + 30 UDP-glucose ⇌ tcam + 30 UDP + 60 H+ + 30 UMP  (cytosol)

63. TECA4S (rxn10197_c)
   H2O + 30 UDP-glucose + 30 UDP-N-acetyl-D-galactosamine ⇌ 30 UDP + 30 H+ + 30 UMP + tcam  (cytosol)

64. Phosphatidylglycerol synthase (n-C16:0) (rxn09111_c), EC 2.7.8.5
   CDP-1,2-dihexadecanoylglycerol + Glycerol-3-phosphate ⇌ CMP + Phosphatidylglycerophosphate dihexadecanoyl  (cytosol)

65. Lipid composition (lipid_rxn)
   0.005 Phosphatidylglycerophosphate ditetradecanoyl + 0.005 Phosphatidylglycerophosphate dihexadecanoyl + 0.005 Phosphatidylglycerol dioctadecanoyl + 0.005 Diglucosyl-1,2 dipalmitoylglycerol + 0.005 Diglucosyl-1,2 dimyristoylglycerol + 0.005 Monoglucosyl-1,2 dipalmitoylglycerol + 0.005 Monoglucosyl-1,2 dimyristoylglycerol → Lipid  (cytosol)

66. Urea Amidohydrolase (rxn31388_c)
   2 H2O + 2 Urea → 2 CO2 + 3 NH3  (cytosol)

67. RNA transcription (rna_rxn)
   0.5 CTP + 0.5 UTP + 2 ATP + 0.5 GTP + H2O → RNA transcription + 2 ADP + 2 Phosphate + PPi  (cytosol)

68. 2-(S-Glutathionyl)acetyl chloride:glutathione R-transferase (rxn04897_c), EC 2.5.1.18
   GSH + 2-(S-Glutathionyl)acetyl chloride ⇌ 2-(S-Glutathionyl)acetyl glutathione  (cytosol)

69. myristoyl-UDP-glucosyltransferase (monoglucosyl) (rxn10281_c)
   UDP-glucose + 1,2-Diacyl-sn-glycerol ditetradecanoyl ⇌ UDP + Monoglucosyl-1,2 dimyristoylglycerol  (cytosol)

70. myristoyl-UDP-glucosyltransferase (diglucosyl) (rxn10272_c)
   UDP-glucose + Monoglucosyl-1,2 dimyristoylglycerol ⇌ UDP + Diglucosyl-1,2 dimyristoylglycerol  (cytosol)

71. rxn06477 (rxn06477_c)
   Cycloartenol ⇌ Zymosterol  (cytosol)

72. rxn03190 (rxn03190_c), EC 1.1.1.170, 1.1.1.270, 1.14.13.72
   2 CO2 + Zymosterol → 6 NADPH + 6 O2 + 6 H+  (cytosol)

73. acyl-CoA:malonyl-CoA C-acyltransferase (decarboxylating, oxoacyl- (rxn05017_c), EC 2.3.1.161
   Dihydromonacolin L → 11 NADPH + S-Adenosyl-L-methionine + Acetyl-CoA + 10 H+ + 8 Malonyl-CoA  (cytosol)

74. S-Adenosyl-L-methionine:tRNA (guanine-N1-)-methyltransferase (rxn11548_c)
   S-Adenosyl-L-methionine + tRNA guanine ⇌ tRNA containing N1-methylguanine + S-Adenosyl-homocysteine + H+  (cytosol)
   Genes: gvh:HMPREF9231_0393

75. S-adenosyl-L-methionine:rRNA (guanine-N2-)-methyltransferase (rxn07214_c), EC 2.1.1.171, 2.1.1.172, 2.1.1.173
   rRNA + S-Adenosyl-L-methionine ⇌ rRNA containing N2-methylguanine + S-Adenosyl-homocysteine  (cytosol)
   Genes: lxy:O159_26620 or gvg:HMPREF0421_20525 or gvh:HMPREF9231_0392 or dsf:UWK_00711

76. Fatty acid oxidation (octadecanoate:ubiquinone) (rxn13699_c)
   ocdca + 8 Ubiquinone-8 + 8 H2O + ATP + 8 NAD + 9 CoA ⇌ 8 Ubiquinol-8 + 8 NADH + PPi + AMP + 9 Acetyl-CoA + 9 H+  (cytosol)

77. Fatty acid oxidation (octadecanoate) (rxn10106_c)
   8 FADH2 + 8 NADH + PPi + AMP + 9 Acetyl-CoA + 9 H+ → 8 H2O + ATP + 8 NAD + 9 CoA + 8 FAD + ocdca  (cytosol)

78. Phospholipase A2 (phosphatidate, n-C18:0) (periplasm) (rxn09149_c), EC 3.1.1.4
   1,2-dioctadecanoyl-sn-glycerol 3-phosphate + H2O ⇌ 2 H+ + ocdca + 1-octadecanoyl-sn-glycerol 3-phosphate  (cytosol)

79. Phosphatidylglycerol synthase (n-C14:0) (rxn09109_c), EC 2.7.8.5
   CDP-1,2-ditetradecanoylglycerol + Glycerol-3-phosphate ⇌ CMP + Phosphatidylglycerophosphate ditetradecanoyl  (cytosol)

80. para-aminobenzoate synthetase component II (rxn11258_c)
   L-Glutamine + Chorismate → Pyruvate + L-Glutamate + H+ + ABEE  (cytosol)

81. rxn43519_c
   D-Ribose ⇌ beta-D-Ribofuranose  (cytosol)

82. DNA replication (dna_rxn)
   dATP + 0.5 dCTP + TTP + 0.5 dGTP + 4 ATP + H2O → DNA replication + 4 ADP + 4 Phosphate + PPi  (cytosol)

83. CDP diacylglycerol inositon 3-phosphatidyltransferase (rxn10737_c)
   L-Inositol + CDP-1,2-dihexadecanoylglycerol ⇌ CMP + H+ + 1-Phosphatidyl-myo-inositol  (cytosol)

84. phospholipase C (rxn10633_c)
   H2O + 1-Phosphatidyl-myo-inositol ⇌ 1,2-Diacyl-sn-glycerol dihexadecanoyl + H+ + Inositol 1-phosphate  (cytosol)

85. palmitoyl-UDP-glucosyltransferase (monoglucosyl) (rxn10280_c)
   UDP-glucose + 1,2-Diacyl-sn-glycerol dihexadecanoyl ⇌ UDP + Monoglucosyl-1,2 dipalmitoylglycerol  (cytosol)

86. palmitoyl-UDP-glucosyltransferase (diglucosyl) (rxn10271_c)
   UDP-glucose + Monoglucosyl-1,2 dipalmitoylglycerol ⇌ UDP + Diglucosyl-1,2 dipalmitoylglycerol  (cytosol)

87. rxn06999 (rxn06999_c), EC 2.7.-.-
   Phosphatidylethanolamine ⇌ 1,2-Diacyl-sn-glycerol  (cytosol)

88. UGT2_BS (rxn05284_c)
   3 UDP-glucose + 0.01 1,2-Diacyl-sn-glycerol ⇌ 0.01 t12dg_BS + 3 UDP + 3 H+  (cytosol)

89. UDP-glucosyltransferase (triglucosyl) (rxn12669_c)
   UDP-glucose + d12dg_BS ⇌ UDP + H+ + t12dg_BS  (cytosol)

90. UDP-glucosyltransferase (monoglucosyl) (rxn12667_c)
   UDP-glucose + 1,2-Diacyl-sn-glycerol ⇌ UDP + H+ + m12dg_BS  (cytosol)

91. UDP-glucosyltransferase (diglucosyl) (rxn12668_c)
   m12dg_BS + UDP-glucose ⇌ d12dg_BS + UDP + H+  (cytosol)

92. Lysdh (rxn20059_c), EC 1.4.1.18
   NAD + L-Lysine → NADH + NH3 + 2 H+ + delta1-Piperideine-6-L-carboxylate  (cytosol)

93. dihydrodipicolinate reductase (rxn11223_c)
   delta1-Piperideine-6-L-carboxylate + NADP → Dihydrodipicolinate + NADPH + H+  (cytosol)

94. DIHYDRODIPICSYN-RXN (rxn30653_c)
   Dihydrodipicolinate → Pyruvate + L-Aspartate4-semialdehyde  (cytosol)

95. rxn41785_c, EC 1.17.1.11
   NAD + 2 Formate + 2 Oxidized-ferredoxins ⇌ NADH + 2 CO2 + H+ + 2 Reduced-ferredoxins  (cytosol)

96. rxn41598_c, EC 1.18.6.2
   40 H2O + 40 ATP + N2 + 12 Reduced-ferredoxins ⇌ 40 ADP + 40 Phosphate + 2 NH3 + 26 H+ + 3 H2 + 12 Oxidized-ferredoxins  (cytosol)

97. cardiolipin hydrolase (periplasm, n-C18:0) (rxn08224_c)
   cardiolipin tetraoctadecanoyl + H2O ⇌ 1,2-dioctadecanoyl-sn-glycerol 3-phosphate + Phosphatidylglycerol dioctadecanoyl  (cytosol)

98. cardiolipin synthase (periplasmic, n-C18:0) (rxn08231_c)
   2 Phosphatidylglycerol dioctadecanoyl ⇌ Glycerol + cardiolipin tetraoctadecanoyl  (cytosol)